One subsystem of Path2Models BMID000000142503, a genome-scale metabolic model of Cronobacter sakazakii ES15: 2 reactions and 2 genes.
The model assigns no subsystems; reactions are grouped by the KEGG pathway of their KEGG reaction, so a group may be only a fragment of its pathway. Arrows are two-way because the pipeline did not curate directions.

1. (S)-3-hydroxyacyl-CoA:NAD+ oxidoreductase, EC 1.1.1.157, 1.1.1.35
   H(+) + NADH(2-) + 3-oxoadipyl-CoA(5-) <=> 3-hydroxyadipyl-CoA + NAD(+)  (intracellular)
   Genes: ES15_1139 or ES15_3645

2. (3S)-3-hydroxyacyl-CoA hydro-lyase, EC 4.2.1.17
   H2O + 2,3-didehydroadipoyl-CoA <=> 3-hydroxyadipyl-CoA  (intracellular)
   Genes: ES15_1139 or ES15_3645

Subsystem: Caprolactam degradation